# 2-Oxocarboxylic acid metabolism - Staphylococcus aureus Bmb9393 (MRSA)
KEGG pathway saur01210
Organism: Staphylococcus aureus Bmb9393 (MRSA) (Prokaryotes > Bacteria > Bacilli > Staphylococcus)
The steps and any description are KEGG's general ones. This genome's genes are matched to them by orthology.
Class: Pathway map

2-Oxocarboxylic acids, also called 2-oxo acids and alpha-keto acids, are the most elementary set of metabolites that includes pyruvate (2-oxopropanoate), 2-oxobutanoate, oxaloacetate (2-oxosuccinate) and 2-oxoglutarate. This diagram illustrates the architecture of chain extension and modification reaction modules for 2-oxocarboxylic acids. The chain extension module RM001 is a tricarboxylic pathway where acetyl-CoA derived carbon is used to extend the chain length by one. The chain modification modules RM002 (including RM032) and RM033, together with a reductive amination step (RC00006 or RC00036), generate basic and branched-chain amino acids, respectively. The modification module RM030 is used in the biosynthesis of glucosinolates, a class of plant secondary metabolites, for conversion to oxime followed by addition of thio-glucose moiety. Furthermore, the chain extension from 2-oxoadipate to 2-oxosuberate is followed by coenzyme B biosynthesis in methonogenic archaea.

## Valine/isoleucine biosynthesis, pyruvate => valine / 2-oxobutanoate => isoleucine (module M00019, complete in this genome)
Step 1: Pyruvate => (S)-2-Acetolactate. (S)-2-Acetolactate + CO2 <=> 2 Pyruvate (R00226, EC 2.2.1.6). Catalysed by acetolactate synthase I/II/III large subunit: alsS (SABB_01454), ilvB (SABB_02493); acetolactate synthase I/III small subunit: ilvH (SABB_02492).
Step 2: (S)-2-Acetolactate <=> 3-Hydroxy-3-methyl-2-oxobutanoic acid (R05071, EC 1.1.1.86). Catalysed by ketol-acid reductoisomerase: ilvC (SABB_02491).
Step 3: 3-Hydroxy-3-methyl-2-oxobutanoic acid => (R)-2,3-Dihydroxy-3-methylbutanoate. (R)-2,3-Dihydroxy-3-methylbutanoate + NADP+ <=> 3-Hydroxy-3-methyl-2-oxobutanoic acid + NADPH + H+ (R04440, EC 1.1.1.86). Catalysed by ketol-acid reductoisomerase: ilvC.
* Alternative to steps 2-3: (S)-2-Acetolactate => (R)-2,3-Dihydroxy-3-methylbutanoate. (R)-2,3-Dihydroxy-3-methylbutanoate + NADP+ <=> (S)-2-Acetolactate + NADPH + H+ (R04439, EC 1.1.1.86). Catalysed by ketol-acid reductoisomerase: ilvC.
Step 4: (R)-2,3-Dihydroxy-3-methylbutanoate => 3-Methyl-2-oxobutanoic acid. (R)-2,3-Dihydroxy-3-methylbutanoate <=> 3-Methyl-2-oxobutanoic acid + H2O (R04441, EC 4.2.1.9). Catalysed by dihydroxy-acid dehydratase: ilvD (SABB_03556).
Step 5: 3-Methyl-2-oxobutanoic acid <=> L-Valine. L-Valine + 2-Oxoglutarate <=> 3-Methyl-2-oxobutanoic acid + L-Glutamate (R01214, EC 2.6.1.42). Catalysed by branched-chain amino acid aminotransferase: ilvE (SABB_00605).
Step 6: New starting compound: 2-Oxobutanoate => (S)-2-Aceto-2-hydroxybutanoate. Pyruvate + 2-Oxobutanoate <=> (S)-2-Aceto-2-hydroxybutanoate + CO2 (R08648, EC 2.2.1.6). Catalysed by acetolactate synthase I/II/III large subunit: alsS, ilvB; acetolactate synthase I/III small subunit: ilvH.
Step 7: (S)-2-Aceto-2-hydroxybutanoate <=> (R)-3-Hydroxy-3-methyl-2-oxopentanoate (R05069, EC 1.1.1.86). Catalysed by ketol-acid reductoisomerase: ilvC.
Step 8: (R)-3-Hydroxy-3-methyl-2-oxopentanoate => (R)-2,3-Dihydroxy-3-methylpentanoate. (R)-2,3-Dihydroxy-3-methylpentanoate + NADP+ <=> (R)-3-Hydroxy-3-methyl-2-oxopentanoate + NADPH + H+ (R05068, EC 1.1.1.86). Catalysed by ketol-acid reductoisomerase: ilvC.
Step 9: (R)-2,3-Dihydroxy-3-methylpentanoate => (S)-3-Methyl-2-oxopentanoic acid. (R)-2,3-Dihydroxy-3-methylpentanoate <=> (S)-3-Methyl-2-oxopentanoic acid + H2O (R05070, EC 4.2.1.9). Catalysed by dihydroxy-acid dehydratase: ilvD.
Step 10: (S)-3-Methyl-2-oxopentanoic acid <=> L-Isoleucine. L-Isoleucine + 2-Oxoglutarate <=> (S)-3-Methyl-2-oxopentanoic acid + L-Glutamate (R02199, EC 2.6.1.42). Catalysed by branched-chain amino acid aminotransferase: ilvE.

## Citrate cycle, first carbon oxidation, oxaloacetate => 2-oxoglutarate (module M00010, complete in this genome)
Step 1: Oxaloacetate + Acetyl-CoA => Citrate. Citrate + CoA <=> Acetyl-CoA + H2O + Oxaloacetate (R00351, EC 2.3.3.5). Catalysed by 2-methylcitrate synthase: citZ (SABB_01821).
Step 2: Citrate => Isocitrate. Citrate <=> cis-Aconitate + H2O (R01325, EC 4.2.1.3). Catalysed by aconitate hydratase A / 2-methylisocitrate dehydratase: acnA (SABB_00160). Then: Isocitrate <=> cis-Aconitate + H2O (R01900, EC 4.2.1.3). Catalysed by aconitate hydratase A / 2-methylisocitrate dehydratase: acnA. Alternatively: Citrate <=> Isocitrate (R01324, EC 4.2.1.3). Catalysed by aconitate hydratase A / 2-methylisocitrate dehydratase: acnA.
Step 3: Isocitrate => 2-Oxoglutarate. Isocitrate + NADP+ <=> Oxalosuccinate + NADPH + H+ (R01899, EC 1.1.1.42). Catalysed by isocitrate dehydrogenase: icd (SABB_01820). Then: Oxalosuccinate <=> 2-Oxoglutarate + CO2 (R00268, EC 1.1.1.42). Catalysed by isocitrate dehydrogenase: icd. Alternatively: Isocitrate + NADP+ <=> 2-Oxoglutarate + CO2 + NADPH + H+ (R00267, EC 1.1.1.42). Catalysed by isocitrate dehydrogenase: icd.

## Leucine biosynthesis, 2-oxoisovalerate => 2-oxoisocaproate (module M00432, complete in this genome)
Step 1: 3-Methyl-2-oxobutanoic acid + Acetyl-CoA => alpha-Isopropylmalate. alpha-Isopropylmalate + CoA <=> Acetyl-CoA + 3-Methyl-2-oxobutanoic acid + H2O (R01213, EC 2.3.3.13). Catalysed by 2-isopropylmalate synthase: SABB_00945, leuA (SABB_02490).
Step 2: alpha-Isopropylmalate => (2R,3S)-3-Isopropylmalate. alpha-Isopropylmalate <=> 2-Isopropylmaleate + H2O (R03968, EC 4.2.1.33). Catalysed by 3-isopropylmalate/(R)-2-methylmalate dehydratase large subunit: leuC (SABB_02488); 3-isopropylmalate/(R)-2-methylmalate dehydratase small subunit: leuD (SABB_02487). Then: (2R,3S)-3-Isopropylmalate <=> 2-Isopropylmaleate + H2O (R04001, EC 4.2.1.33). Catalysed by 3-isopropylmalate/(R)-2-methylmalate dehydratase large subunit: leuC; 3-isopropylmalate/(R)-2-methylmalate dehydratase small subunit: leuD.
Step 3: (2R,3S)-3-Isopropylmalate => 4-Methyl-2-oxopentanoate. (2R,3S)-3-Isopropylmalate + NAD+ <=> (2S)-2-Isopropyl-3-oxosuccinate + NADH + H+ (R04426, EC 1.1.1.85). Catalysed by 3-isopropylmalate dehydrogenase: leuB (SABB_02489). Then: 4-Methyl-2-oxopentanoate + CO2 <=> (2S)-2-Isopropyl-3-oxosuccinate (R01652). Non-enzymatic.

## Ornithine biosynthesis, glutamate => ornithine (module M00028, partly present)
Step 1: L-Glutamate => N-Acetyl-L-glutamate. Acetyl-CoA + L-Glutamate <=> CoA + N-Acetyl-L-glutamate (R00259, EC 2.3.1.1). Catalysed by glutamate N-acetyltransferase / amino-acid N-acetyltransferase: argJ (SABB_01660).
Step 2: N-Acetyl-L-glutamate => N-Acetyl-L-glutamate 5-phosphate. ATP + N-Acetyl-L-glutamate <=> ADP + N-Acetyl-L-glutamate 5-phosphate (R02649, EC 2.7.2.8). Catalysed by acetylglutamate kinase: argB (SABB_01661).
Step 3: N-Acetyl-L-glutamate 5-phosphate => N-Acetyl-L-glutamate 5-semialdehyde. N-Acetyl-L-glutamate 5-semialdehyde + Orthophosphate + NADP+ <=> N-Acetyl-L-glutamate 5-phosphate + NADPH + H+ (R03443, EC 1.2.1.38). Catalysed by N-acetyl-gamma-glutamyl-phosphate reductase: argC (SABB_01659).
Step 4: N-Acetyl-L-glutamate 5-semialdehyde => N-Acetylornithine. Reaction R02283. No gene is listed for this step.
Step 5: N-Acetylornithine => L-Ornithine. N-Acetylornithine + L-Glutamate <=> L-Ornithine + N-Acetyl-L-glutamate (R02282, EC 2.3.1.35). Catalysed by glutamate N-acetyltransferase / amino-acid N-acetyltransferase: argJ.

## Isoleucine biosynthesis, pyruvate => 2-oxobutanoate (module M00535, partly present)
Step 1: Pyruvate => (R)-2-Methylmalate. Reaction R07399. No gene is listed for this step.
Step 2: (R)-2-Methylmalate => 2-Methylmaleate. (R)-2-Methylmalate <=> 2-Methylmaleate + H2O (R03896, EC 4.2.1.35). Catalysed by 3-isopropylmalate/(R)-2-methylmalate dehydratase large subunit: leuC; 3-isopropylmalate/(R)-2-methylmalate dehydratase small subunit: leuD.
Step 3: 2-Methylmaleate => D-erythro-3-Methylmalate. 2-Methylmaleate + H2O <=> D-erythro-3-Methylmalate (R03898, EC 4.2.1.35). Catalysed by 3-isopropylmalate/(R)-2-methylmalate dehydratase large subunit: leuC; 3-isopropylmalate/(R)-2-methylmalate dehydratase small subunit: leuD.
Step 4: D-erythro-3-Methylmalate => 2-Oxobutanoate. 2-Oxobutanoate + CO2 + NADH + H+ <=> D-erythro-3-Methylmalate + NAD+ (R00994, EC 1.1.1.85). Catalysed by 3-isopropylmalate dehydrogenase: leuB.

## Further reactions
* L-Aspartate => 4-Phospho-L-aspartate. ATP + L-Aspartate <=> ADP + 4-Phospho-L-aspartate (R00480, EC 2.7.2.4). Catalysed by aspartate kinase: lysC (SABB_00119), SABB_00181.
* 4-Phospho-L-aspartate => L-Aspartate 4-semialdehyde. L-Aspartate 4-semialdehyde + Orthophosphate + NADP+ <=> 4-Phospho-L-aspartate + NADPH + H+ (R02291, EC 1.2.1.11). Catalysed by aspartate-semialdehyde dehydrogenase: asd (SABB_00118).
* 2-Oxoglutarate => Succinyl-CoA. 2 Reduced ferredoxin + Succinyl-CoA + CO2 + 2 H+ <=> 2 Oxidized ferredoxin + 2-Oxoglutarate + CoA (R01197, EC 1.2.7.11, 1.2.7.3). Catalysed by 2-oxoglutarate/2-oxoacid ferredoxin oxidoreductase subunit alpha: SABB_06136; 2-oxoglutarate/2-oxoacid ferredoxin oxidoreductase subunit beta: korB (SABB_00216).
* 2-Oxoglutarate => Succinyl-CoA. 2-Oxoglutarate + CoA + NAD+ <=> Succinyl-CoA + CO2 + NADH + H+ (R08549, EC 1.2.1.105). Catalysed by 2-oxoglutarate dehydrogenase E1 component: odhA (SABB_00100); dihydrolipoyl dehydrogenase: bfmBC (SABB_00441), pdhD (SABB_01060); 2-oxoglutarate dehydrogenase E2 component (dihydrolipoamide succinyltransferase): odhB (SABB_00101).
* 2-Oxoadipate => Glutaryl-CoA. 2-Oxoadipate + CoA + NAD+ <=> Glutaryl-CoA + CO2 + NADH + H+ (R01933, EC 1.2.1.-). Catalysed by dihydrolipoyl dehydrogenase: bfmBC, pdhD; 2-oxoglutarate dehydrogenase E2 component (dihydrolipoamide succinyltransferase): odhB.
* Pyruvate => Acetyl-CoA. Pyruvate + CoA + NAD+ <=> Acetyl-CoA + CO2 + NADH + H+ (R00209, EC 1.2.1.104). Catalysed by pyruvate dehydrogenase E1 component subunit alpha: pdhA (SABB_01057); pyruvate dehydrogenase E1 component subunit beta: pdhB (SABB_01058); dihydrolipoyl dehydrogenase: bfmBC, pdhD; pyruvate dehydrogenase E2 component (dihydrolipoyllysine-residue acetyltransferase): pdhC (SABB_01059).
* Pyruvate => Acetyl-CoA. 2 Reduced ferredoxin + Acetyl-CoA + CO2 + 2 H+ <=> 2 Oxidized ferredoxin + Pyruvate + CoA (R01196, EC 1.2.7.11). Catalysed by 2-oxoglutarate/2-oxoacid ferredoxin oxidoreductase subunit alpha: SABB_06136; 2-oxoglutarate/2-oxoacid ferredoxin oxidoreductase subunit beta: korB.
* (S)-2-Acetolactate => (R)-Acetoin. (S)-2-Acetolactate <=> (R)-Acetoin + CO2 (R02948, EC 4.1.1.5). Catalysed by acetolactate decarboxylase: SABB_01455, SABB_02012.
* 3-Methyl-2-oxobutanoic acid => 2-Methylpropanoyl-CoA. 3-Methyl-2-oxobutanoic acid + CoA + NAD+ <=> 2-Methylpropanoyl-CoA + CO2 + NADH + H+ (R01210, EC 1.2.1.25). Catalysed by 2-oxoisovalerate dehydrogenase E1 component subunit alpha: SABB_00440; 2-oxoisovalerate dehydrogenase E1 component subunit beta: SABB_00439; dihydrolipoyl dehydrogenase: bfmBC, pdhD; 2-oxoisovalerate dehydrogenase E2 component (dihydrolipoyl transacylase): bfmBB (SABB_00438).
* 2-Oxobutanoate <=> (S)-2-Aminobutanoate. (S)-2-Aminobutanoate + 2-Oxoglutarate <=> 2-Oxobutanoate + L-Glutamate (R10991, EC 2.6.1.42). Catalysed by branched-chain amino acid aminotransferase: ilvE.
* (S)-3-Methyl-2-oxopentanoic acid => (S)-2-Methylbutanoyl-CoA. (S)-3-Methyl-2-oxopentanoic acid + CoA + NAD+ <=> (S)-2-Methylbutanoyl-CoA + CO2 + NADH + H+ (R03171, EC 1.2.1.25). Catalysed by 2-oxoisovalerate dehydrogenase E1 component subunit alpha: SABB_00440; 2-oxoisovalerate dehydrogenase E1 component subunit beta: SABB_00439; dihydrolipoyl dehydrogenase: bfmBC, pdhD; 2-oxoisovalerate dehydrogenase E2 component (dihydrolipoyl transacylase): bfmBB.
* alpha-Isopropylmalate => (2R,3S)-3-Isopropylmalate. (2R,3S)-3-Isopropylmalate <=> alpha-Isopropylmalate (R10170, EC 4.2.1.33). Catalysed by 3-isopropylmalate/(R)-2-methylmalate dehydratase large subunit: leuC; 3-isopropylmalate/(R)-2-methylmalate dehydratase small subunit: leuD.
* (2R,3S)-3-Isopropylmalate => 4-Methyl-2-oxopentanoate. (2R,3S)-3-Isopropylmalate + NAD+ <=> 4-Methyl-2-oxopentanoate + CO2 + NADH + H+ (R10052, EC 1.1.1.85). Catalysed by 3-isopropylmalate dehydrogenase: leuB.
* 4-Methyl-2-oxopentanoate <=> L-Leucine. L-Leucine + 2-Oxoglutarate <=> 4-Methyl-2-oxopentanoate + L-Glutamate (R01090, EC 2.6.1.42). Catalysed by branched-chain amino acid aminotransferase: ilvE.
* 4-Methyl-2-oxopentanoate => 3-Methylbutanoyl-CoA. 4-Methyl-2-oxopentanoate + CoA + NAD+ <=> 3-Methylbutanoyl-CoA + CO2 + NADH + H+ (R01651, EC 1.2.1.25). Catalysed by 2-oxoisovalerate dehydrogenase E1 component subunit alpha: SABB_00440; 2-oxoisovalerate dehydrogenase E1 component subunit beta: SABB_00439; dihydrolipoyl dehydrogenase: bfmBC, pdhD; 2-oxoisovalerate dehydrogenase E2 component (dihydrolipoyl transacylase): bfmBB.
* 2-(2'-Methylthio)ethylmalic acid <=> 3-(2'-Methylthio)ethylmalic acid (R08620, EC 4.2.1.170). Catalysed by 3-isopropylmalate/(R)-2-methylmalate dehydratase large subunit: leuC.
* Links 2-Oxo-5-methylthiopentanoic acid and Homomethionine. 2-Oxo-5-methylthiopentanoic acid + L-Amino acid <=> Homomethionine + 2-Oxo acid (R08622, EC 2.6.1.-). Catalysed by branched-chain amino acid aminotransferase: ilvE.
* 2-(3'-Methylthio)propylmalic acid <=> 3-(3'-Methylthio)propylmalic acid (R08624, EC 4.2.1.170). Catalysed by 3-isopropylmalate/(R)-2-methylmalate dehydratase large subunit: leuC.
* Links 2-Oxo-6-methylthiohexanoic acid and Dihomomethionine. 2-Oxo-6-methylthiohexanoic acid + L-Amino acid <=> Dihomomethionine + 2-Oxo acid (R08626, EC 2.6.1.-). Catalysed by branched-chain amino acid aminotransferase: ilvE.
* 2-(4'-Methylthio)butylmalic acid <=> 3-(4'-Methylthio)butylmalic acid (R08628, EC 4.2.1.170). Catalysed by 3-isopropylmalate/(R)-2-methylmalate dehydratase large subunit: leuC.
* 2-(5'-Methylthio)pentylmalic acid <=> 3-(5'-Methylthio)pentylmalic acid (R08634, EC 4.2.1.170). Catalysed by 3-isopropylmalate/(R)-2-methylmalate dehydratase large subunit: leuC.
* 2-(6'-Methylthio)hexylmalic acid <=> 3-(6'-Methylthio)hexylmalic acid (R08641, EC 4.2.1.170). Catalysed by 3-isopropylmalate/(R)-2-methylmalate dehydratase large subunit: leuC.
* 2-(7'-Methylthio)heptylmalic acid <=> 3-(7'-Methylthio)heptylmalic acid (R08645, EC 4.2.1.170). Catalysed by 3-isopropylmalate/(R)-2-methylmalate dehydratase large subunit: leuC.

## Modules complete in this genome
* Valine/isoleucine biosynthesis, pyruvate => valine / 2-oxobutanoate => isoleucine (M00019)
* Citrate cycle, first carbon oxidation, oxaloacetate => 2-oxoglutarate (M00010)
* Citrate cycle, second carbon oxidation, 2-oxoglutarate => oxaloacetate (M00011)
* Leucine biosynthesis, 2-oxoisovalerate => 2-oxoisocaproate (M00432)
* Pyruvate oxidation, pyruvate => acetyl-CoA (M00307)

## Related pathways
* Citrate cycle (TCA cycle); Arginine biosynthesis; Alanine, aspartate and glutamate metabolism; Glycine, serine and threonine metabolism; Cysteine and methionine metabolism; Valine, leucine and isoleucine biosynthesis; Lysine biosynthesis; Lysine degradation; Pyruvate metabolism; Propanoate metabolism; Methane metabolism
